AGORA2 Escherichia coli BCE011 MS 01: NAD metabolism
Organism: Escherichia coli BCE011 MS 01
21 reactions and 27 genes.

reaction | equation | compartment | EC | gene rule | PMID
L-aspartate oxidase | L-aspartate + Water + O2 => Hydrogen peroxide + Ammonium + Oxaloacetate | cytosol | 1.4.3.16 | WP_001413689.1 or ECBCE011MS01_RS13325 | -
L-aspartate oxidase | L-aspartate + Fumarate => proton + Iminoaspartate + Succinate | cytosol | 1.4.3.16 | - | -
quinolinate synthase | Dihydroxyacetone phosphate + Iminoaspartate => 2 Water + hydrogenphosphate + quinolinate(2-) | cytosol | 4.1.99.- | 1116114.3.751.peg | -
Nicotinate-Nucleotide Diphosphorylase (Carboxylating) | 2 proton + 5-Phospho-alpha-D-ribose 1-diphosphate + quinolinate(2-) => Carbon dioxide + Nicotinate D-ribonucleotide + Diphosphate | cytosol | 2.4.2.19 | 1116114.3.93.peg | -
Nicotinate-Nucleotide Adenylyltransferase | ATP + proton + Nicotinate D-ribonucleotide => Deamino-NAD+ + Diphosphate | cytosol | 2.7.7.1, 2.7.7.18 | 1116114.3.648_4.peg | -
NAD synthase (nh3) | ATP + Deamino-NAD+ + Ammonium => AMP + proton + Nicotinamide adenine dinucleotide + Diphosphate | cytosol | 6.3.1.5, 6.3.5.1 | 1116114.3.1757.peg | -
NAD Synthase (Glutamine-Hydrolysing) | ATP + Deamino-NAD+ + L-glutamine + Water => AMP + L-glutamate + proton + Nicotinamide adenine dinucleotide + Diphosphate | cytosol | 6.3.5.1 | WP_000970102.1 | -
Deamino-NAD+ Nucleotidohydrolase | Deamino-NAD+ + Water <=> AMP + 2 proton + Nicotinate D-ribonucleotide | cytosol | 3.6.1.9 | WP_001334721.1 | -
Nicotinate-nucleotide dimethylbenzimidazole phosphoribosyltransferase | 5,6-Dimethylbenzimidazole + Nicotinate D-ribonucleotide => N1-(5-Phospho-alpha-D-ribosyl)-5,6-dimethylbenzimidazole + proton + Nicotinate | cytosol | 2.4.2.21 | ECBCE011MS01_RS10370 or WP_001193786.1 | -
NAPRTase | proton + Nicotinate + 5-Phospho-alpha-D-ribose 1-diphosphate => Nicotinate D-ribonucleotide + Diphosphate | cytosol | 2.4.2.11 | WP_001307697.1 or ECBCE011MS01_RS04815 | -
Nicotinate D-Ribonucleotide Phosphohydrolase | Water + Nicotinate D-ribonucleotide => Nicotinate D-ribonucleoside + hydrogenphosphate | cytosol | 3.1.3.-, 3.1.3.5 | ECBCE011MS01_RS02585 | -
nucleotide phosphatase | proton + Nicotinate + alpha-D-Ribose 1-phosphate <=> Nicotinate D-ribonucleoside + hydrogenphosphate | cytosol | 2.4.2.1 | ECBCE011MS01_RS23265 or (WP_000084573.1 or WP_001414702.1) | -
L-aspartate oxidase | L-aspartate + O2 => Hydrogen peroxide + proton + Iminoaspartate | cytosol | 1.4.3.16 | 1116114.3.2632.peg | -
NAD diphosphatase | Water + Nicotinamide adenine dinucleotide => AMP + 2 proton + NMN | cytosol | 3.6.1.22, 3.6.1.9 | WP_001334721.1 | -
nicotinamide-nucleotide adenylyltransferase | ATP + proton + NMN => Nicotinamide adenine dinucleotide + Diphosphate | cytosol | 2.7.7.1, 2.7.7.18 | ECBCE011MS01_RS23295 or ECBCE011MS01_RS03270 | -
NMN phosphatase | ADP + proton + NMN => ATP + N-Ribosylnicotinamide | cytosol | 3.1.3.2 | ECBCE011MS01_RS23295 or ECBCE011MS01_RS00060 | -
Purine-Nucleoside Phosphorylase | hydrogenphosphate + N-Ribosylnicotinamide <=> proton + Nicotinamide + alpha-D-Ribose 1-phosphate | cytosol | 2.4.2.-, 2.4.2.1 | ECBCE011MS01_RS23265 or (WP_001414702.1 or WP_000084573.1) | -
nicotinamidase | Water + Nicotinamide => Nicotinate + Ammonium | cytosol | 3.5.1.19 | ECBCE011MS01_RS09090 | -
NAD Kinase | ATP + Nicotinamide adenine dinucleotide => ADP + proton + Nicotinamide adenine dinucleotide phosphate | cytosol | 2.7.1.23 | ECBCE011MS01_RS13545 | -
NAD kinase (dTTP) | dTTP + Nicotinamide adenine dinucleotide => dTDP + proton + Nicotinamide adenine dinucleotide phosphate | cytosol | 2.7.1.23 | ECBCE011MS01_RS13545 | -
NAD(P) transhydrogenase (B-specific) | Nicotinamide adenine dinucleotide + Nicotinamide adenine dinucleotide phosphate - reduced <=> Nicotinamide adenine dinucleotide - reduced + Nicotinamide adenine dinucleotide phosphate | cytosol | 1.6.1.1 | (WP_001120810.1 or ECBCE011MS01_RS20840) or ECBCE011MS01_RS08180 or (ECBCE011MS01_RS08175 or WP_001382899.1) | -

Genes: WP_001413689.1, ECBCE011MS01_RS13325, 1116114.3.2632.peg, WP_001334721.1, ECBCE011MS01_RS13545, 1116114.3.1757.peg, WP_000970102.1, WP_001307697.1, ECBCE011MS01_RS04815, ECBCE011MS01_RS23295, ECBCE011MS01_RS03270, ECBCE011MS01_RS00060, ECBCE011MS01_RS09090, 1116114.3.648_4.peg, ECBCE011MS01_RS10370, WP_001193786.1, 1116114.3.93.peg, ECBCE011MS01_RS23265, WP_000084573.1, WP_001414702.1, ECBCE011MS01_RS02585, 1116114.3.751.peg, WP_001120810.1, ECBCE011MS01_RS20840, ECBCE011MS01_RS08180, ECBCE011MS01_RS08175, WP_001382899.1